A KEGG organism pathway
Organism: Nocardioides sp. JQ2195 (Prokaryotes > Bacteria > Actinomycetota > Nocardioides)
Derived from the reference map by orthology, which does not show that the pathway is active here.
Only part of this genome's gene assignments is listed here.

Reactions:
  OPC8-CoA => trans-2-Enoyl-OPC8-CoA. OPC8-CoA + FAD <=> trans-2-Enoyl-OPC8-CoA + FADH2 (R07888, EC 1.3.3.6). Catalysed by acyl-CoA oxidase: ncot_17610.
  OPC6-CoA => trans-2-Enoyl-OPC6-CoA. OPC6-CoA + FAD <=> trans-2-Enoyl-OPC6-CoA + FADH2 (R07892, EC 1.3.3.6). Catalysed by acyl-CoA oxidase: ncot_17610.
  OPC4-CoA => trans-2-Enoyl-OPC4-CoA. OPC4-CoA + FAD <=> trans-2-Enoyl-OPC4-CoA + FADH2 (R07896, EC 1.3.3.6). Catalysed by acyl-CoA oxidase: ncot_17610.

This pathway is alpha-Linolenic acid metabolism - Nocardioides sp. JQ2195.
KEGG pathway noca00592
Class: Metabolism > Lipid metabolism
